AGORA2 Enterococcus faecalis T21: Purine catabolism
Organism: Enterococcus faecalis T21
11 reactions and 11 genes.

1. 5aizc decarboxylase (5AIZCDC), EC 4.1.1.21
   5-amino-1-(5-phospho-D-ribosyl)imidazole-4-carboxylate + proton -> 5-amino-1-(5-phospho-D-ribosyl)imidazole + Carbon dioxide  (cytosol)
   Genes: (UMW_RS11730 and (UMW_RS11725 or UMW_RS13490)) or (UMW_RS13490 or UMW_RS11725) or UMW_RS11730

2. Adenosine Deaminase (ADA), EC 3.5.4.4
   Adenosine + Water + proton -> Inosine + Ammonium  (cytosol)
   Genes: UMW_RS04260

3. Purine-Nucleoside Phosphorylase (Inosine) (PUNP5), EC 2.4.2.1, 2.4.2.15
   Inosine + hydrogenphosphate <-> Hypoxanthine + alpha-D-Ribose 1-phosphate  (cytosol)
   Genes: UMW_RS04320 or UMW_RS04325

4. Purine-Nucleoside Phosphorylase (Deoxyinosine) (PUNP6), EC 2.4.2.1, 2.4.2.4
   Deoxyinosine + hydrogenphosphate <-> 2-Deoxy-D-ribose 1-phosphate + Hypoxanthine  (cytosol)
   Genes: UMW_RS04325 or UMW_RS04320

5. Purine-Nucleoside Phosphorylase (Deoxyadenosine) (PUNP2), EC 2.4.2.1
   2-deoxyadenosine + hydrogenphosphate <-> 2-Deoxy-D-ribose 1-phosphate + Adenine  (cytosol)
   Genes: UMW_RS04320 or UMW_RS04325

6. Purine-Nucleoside Phosphorylase (Deoxyguanosine) (PUNP4), EC 2.4.2.1, 2.4.2.4
   Deoxyguanosine + hydrogenphosphate <-> 2-Deoxy-D-ribose 1-phosphate + Guanine  (cytosol)
   Genes: UMW_RS04325 or UMW_RS04320

7. Purine-Nucleoside Phosphorylase (Guanosine) (PUNP3), EC 2.4.2.1, 2.4.2.15
   Guanosine + hydrogenphosphate <-> Guanine + alpha-D-Ribose 1-phosphate  (cytosol)
   Genes: UMW_RS04325 or UMW_RS04320

8. adenosine hydrolase (ADNUC), EC 3.2.2.8
   Adenosine + Water -> Adenine + D-ribose  (cytosol)
   Genes: UMW_RS12240

9. allantoinase (ALLTN), EC 3.5.2.5
   Allantoin + Water -> allantoate + proton  (cytosol)
   Genes: UMW_RS16370

10. xanthine phosphoribosyltransferase (XPPT), EC 2.4.2.22, 2.4.2.8
   5-Phospho-alpha-D-ribose 1-diphosphate + Xanthine -> Diphosphate + Xanthosine 5-phosphate  (cytosol)
   Genes: UMW_RS04680 or UMW_RS13505

11. Xanthine:NAD+ Oxidoreductase (r0502), EC 1.17.1.4
   Water + Nicotinamide adenine dinucleotide + Xanthine -> proton + Nicotinamide adenine dinucleotide - reduced + Urate  (cytosol)
   Genes: UMW_RS14405 and unknown gene and UMW_RS14405